O-glycan degradation in Salmonella enterica subsp enterica serovar Enteritidis str 8b 1
Subsystem of AGORA2 Salmonella enterica subsp enterica serovar Enteritidis str 8b 1, a genome-scale metabolic model of Salmonella enterica subsp enterica serovar Enteritidis str 8b 1, version 2.01. It holds 5 reactions and 4 genes.

1. GD1b synthase (GD1BS)
   CMP-N-acetyl-beta-neuraminate(2-) + ganglioside GM1 <-> CMP + GD1b + H+  (cytosol)
   Genes: WP_000348077.1 or SEEE8B1_RS30745

2. GD2 synthase (GD2S)
   N-Acetyl-D-galactosaminyl-1,4-beta-N-acetylneuraminyl-2,3-alpha-D- galactosyl-1,4-beta-D-glucosylceramide + CMP-N-acetyl-beta-neuraminate(2-) <-> CMP + GD2 + H+  (cytosol)
   Genes: SEEE8B1_RS30745 or WP_000348077.1

3. GQ1 synthase (GQ1S)
   CMP-N-acetyl-beta-neuraminate(2-) + GT1a <-> CMP + GQ1 + H+  (cytosol)
   Genes: SEEE8B1_RS30745 or WP_000348077.1

4. GT1b synthase (GT1BS)
   CMP-N-acetyl-beta-neuraminate(2-) + N-acetylneuraminosyl-D-galactosyl-N-acetyl-D-galactosaminyl-(N-acetylneuraminosyl)-D-galactosyl-D-glucosylceramide dianion <-> CMP + GT1b + H+  (cytosol)
   Genes: SEEE8B1_RS30745 or WP_000348077.1

5. Sialidase, Cytosol (Neu2) (NEU23)
   GT1b + H2O -> N-acetylneuraminate + GD1b  (cytosol)
   Genes: WP_000871548.1 or SEEE8B1_RS42805

Genes: WP_000348077.1, SEEE8B1_RS30745, WP_000871548.1, SEEE8B1_RS42805